# De Novo Triacylglycerol Biosynthesis TG(a-21:0/12:0/i-16:0) (SMP0103070, PW104110)

Organism: Mus musculus
Category: Metabolic
Propagated by homology from PW038819

## Description
A triglyceride (TG, triacylglycerol, TAG, or triacylglyceride) is an ester derived from glycerol and three fatty acids. Triglycerides are the main constituents of body fat in humans and other animals, as well as vegetable fat. They are also present in the blood to enable the bidirectional transference of adipose fat and blood glucose from the liver, and are a major component of human skin oils (Wikipedia). De novo biosynthesis of triglycerides is also known as the phosphatidic acid pathway, and it is mainly associated with the liver and adipose tissue. All membrane-localized enzymes are coloured dark green in the image. First, dihydroxyacetone phosphate (or glycerone phosphate) from glycolysis is used by the cytosolic enzyme glycerol-3-phosphate dehydrogenase [NAD(+)] to synthesize sn-glycerol 3-phosphate. Second, the mitochondrial outer membrane enzyme glycerol-3-phosphate acyltransferase esterifies an acyl-group to the sn-1 position of sn-glycerol 3-phosphate to form 1-acyl-sn-glycerol 3-phosphate (lysophosphatidic acid or LPA). The next three steps are localized to the endoplasmic reticulum membrane. The enzyme 1-acyl-sn-glycerol-3-phosphate acyltransferase converts LPA into phosphatidic acid (1,2-diacyl-sn-glycerol 3-phosphate) by esterifying an acyl-group to the sn-2 position of the glycerol backbone. Next, magnesium-dependent phosphatidate phosphatase catalyzes the conversion of phosphatidic acid into diacylglycerol. Last, the enzyme diacylglycerol O-acyltransferase synthesizes triacylglycerol from diacylglycerol and a fatty acyl-CoA.

## Reactions and transport
1. NADH + Dihydroxyacetone phosphate + Hydrogen Ion => NAD + Glycerol 3-phosphate; enzyme: Glycerol-3-phosphate dehydrogenase [NAD(+)], cytoplasmic (Gpd1)
2. Anteisoheneicosanoyl-CoA + Glycerol 3-phosphate => Coenzyme A + LPA(a-21:0/0:0); enzyme: Glycerol-3-phosphate acyltransferase 1, mitochondrial (Gpam)
3. Transport: LPA(a-21:0/0:0) [Mitochondrial Outer Membrane] => LPA(a-21:0/0:0) [Endoplasmic Reticulum Membrane]
4. Lauroyl-CoA + LPA(a-21:0/0:0) => Coenzyme A + PA(a-21:0/12:0); enzyme: 1-acyl-sn-glycerol-3-phosphate acyltransferase beta (Agpat2)
5. PA(a-21:0/12:0) + Water => DG(a-21:0/12:0/0:0) + Phosphate; enzyme: Phosphatidate phosphatase LPIN1 (Lpin1)
6. DG(a-21:0/12:0/0:0) + Isohexadecanoyl-CoA => Coenzyme A + TG(a-21:0/12:0/i-16:0); enzyme: Diacylglycerol O-acyltransferase 1 (Dgat1)

## Linked pathways
Glycolysis via Dihydroxyacetone phosphate

## Proteins
Diacylglycerol O-acyltransferase 1 (Dgat1, Q9Z2A7); Glycerol-3-phosphate acyltransferase 1, mitochondrial (Gpam, Q61586); Phosphatidate phosphatase LPIN1 (Lpin1, Q91ZP3); 1-acyl-sn-glycerol-3-phosphate acyltransferase beta (Agpat2, Q8K3K7); Glycerol-3-phosphate dehydrogenase [NAD(+)], cytoplasmic (Gpd1, P13707)

## Metabolites
Anteisoheneicosanoyl-CoA; Coenzyme A; DG(a-21:0/12:0/0:0); Dihydroxyacetone phosphate; Glycerol 3-phosphate; Hydrogen Ion; Isohexadecanoyl-CoA; LPA(a-21:0/0:0); Lauroyl-CoA; NAD; NADH; PA(a-21:0/12:0); Phosphate; TG(a-21:0/12:0/i-16:0); Water

## References
PMID 8944226